succinate to cytochrome c oxidase via plastocyanin in an organism or community that the file does not name
Subsystem of L_lactis_310 (DriesClose/Validation-PaRMMoSaHN), a genome-scale metabolic model of an organism or community that the file does not name. It holds 6 reactions and 4 genes.

reaction | equation | compartment | EC | gene rule | PMID
rxn08527_c0: fumarate reductase | Fumarate + Menaquinol 8 → Succinate + Menaquinone 8 | cytosol | 1.3.5.1 | (MAHDIM_02485 or MAHDIM_07070 or MAHDIM_07075) and MAHDIM_06420 | -
rxn09272_c0: fumarate reductase complex (i.e. FRD, involved in anaerobic respiration, repressed in aerobic respiration) | Succinate + Ubiquinone-8 → Fumarate + Ubiquinol-8 | cytosol | 1.3.5.1 | - | -
rxn08528_c0: fumarate reductase | Fumarate + 2-Demethylmenaquinol 8 → Succinate + 2-Demethylmenaquinone 8 | cytosol | 1.3.5.1 | (MAHDIM_02485 or MAHDIM_07070 or MAHDIM_07075) and MAHDIM_06420 | -
rxn09417_c0: Succinic dehydrogenase | Succinate + Ubiquinone-6 → Fumarate + Ubiquinol-6 | cytosol | 1.3.5.1 | - | -
rxn13706_c0: succinate dehydrogenase (menaquinol 7:0 proton) | Fumarate [cytosol] + mql7 [extracellular space] ⇌ Succinate [cytosol] + Menaquinone 7 [extracellular space] | several | 1.3.5.1 | (MAHDIM_02485 or MAHDIM_07070 or MAHDIM_07075) and MAHDIM_06420 | -
rxn13707_c0: succinate dehydrogenase (methylmenaquinol 7: 0proton) | Fumarate [cytosol] + methymenaquinol 7 [extracellular space] → Succinate [cytosol] + methylmenaquinone 7 [extracellular space] | several | 1.3.5.1 | (MAHDIM_02485 or MAHDIM_07070 or MAHDIM_07075) and MAHDIM_06420 | -